One subsystem of filtered-Reactions.tbl (DriesClose/Validation-PaRMMoSaHN), a genome-scale metabolic model of an organism or community that the file does not name: 3 reactions and 2 genes.

- ATP + L-Glutamate <=> ADP + L-Glutamyl 5-phosphate in the cytosol. ATP:L-glutamate 5-phosphotransferase (EC 2.7.2.11), encoded by NOEMGP_02290.
- H+ + NADPH + L-Glutamyl 5-phosphate => Phosphate + NADP + L-Glutamate5-semialdehyde in the cytosol. L-glutamate-5-semialdehyde:NADP+ 5-oxidoreductase (phosphorylating) (EC 1.2.1.41), encoded by NOEMGP_02305.
- NADPH + L-Glutamyl 1-phosphate => Phosphate + NADP + L-Glutamate1-semialdehyde in the cytosol. (S)-4-Amino-5-oxopentanoate:NADP+ 5-oxidoreductase (EC 1.2.1.41), encoded by NOEMGP_02305.

Subsystem: L-Ndelta-acetylornithine biosynthesis